747.973 (emmamglass/PATHGENN): Benzoate degradation
Organism: Pasteurella multocida
3 reactions and 2 genes.
The model file names no subsystems; reactions are grouped by the subsystem or pathway that their identifiers have in BiGG, VMH, KEGG or MetaCyc, so a group may be only a fragment of its pathway.
Gene identifiers with a prefix, such as nbr:O3I_034050, appear to be sequence matches in KEGG and can belong to other species.

reaction | equation | compartment | EC | gene rule | PMID
4-Hydroxy-4-Methyl-2-Oxoglutarate Pyruvate-Lyase (Pyruvate-Forming) | Parapyruvate ⇌ 2 Pyruvate | cytosol | 4.1.3.17 | nbr:O3I_034050 | -
4-Carboxy-4-Hydroxy-2-Oxoadipate Oxaloacetate-Lyase (Pyruvate-Forming) | 4-Carboxy-4-hydroxy-2-oxoadipate ⇌ Pyruvate + Oxaloacetate | cytosol | 4.1.3.17 | nbr:O3I_034050 | -
4-Carboxymethylbut-3-en-4-olide enol-lactonohydrolase | 3-oxoadipate-enol-lactone + H2O ⇌ 3-Oxoadipate + H+ | cytosol | 3.1.1.24 | oci:FEZ18_07440 | -

Genes: nbr:O3I_034050, oci:FEZ18_07440